Reactions with no subsystem in Romboutsia timonensis (metagenomic species pangenome msp_0422) (part 3 of 3)
Subsystem of Gut microbiome atlas model msp_0422, a genome-scale metabolic model of Romboutsia timonensis (metagenomic species pangenome msp_0422). It holds 483 reactions.

317. 5'-ribonucleotide phosphohydrolase (rxn05050), EC 3.1.3.5
   H2O + 5'-Ribonucleotide → Phosphate + H+ + Ribonucleoside  (cytosol)

318. Chloride:hydrogen-peroxide oxidoreductase (rxn05762), EC 1.11.1.10
   H2O2 + 2 Cl- + 2 RH ⇌ 2 H2O + 2 RCl  (cytosol)

319. Secondary_alcohol:NAD+ oxidoreductase (rxn05872), EC 1.1.1.1
   NADH + H+ + Ketone → NAD + Secondary alcohol  (cytosol)

320. Orthophosphoric-monoester phosphohydrolase (alkaline optimum) (rxn05874), EC 3.1.3.1, 3.1.3.2
   H2O + Phosphate monoester → Phosphate + Alcohol + H+  (cytosol)

321. Carboxylic-ester hydrolase (rxn05878), EC 3.1.1.1
   H2O + Carboxylic ester → Carboxylic acid + Alcohol + H+  (cytosol)

322. Dethiobiotin:sulfur sulfurtransferase (rxn05927), EC 2.8.1.6
   2 S-Adenosyl-L-methionine + S + Dethiobiotin → 2 L-Methionine + BIOT + 2 5'-Deoxyadenosine  (cytosol)

323. Formate acetyltransferase-glycine (rxn06768), EC 1.97.1.4
   S-Adenosyl-L-methionine + Dihydroflavodoxin + [Formate C-acetyltransferase]-glycine ⇌ L-Methionine + 5'-Deoxyadenosine + Flavodoxin semiquinone + [Formate C-acetyltransferase]-glycin-2-yl radical  (cytosol)

324. L-Histidinal:NAD+ oxidoreductase (rxn05934), EC 1.1.1.23
   2 NADH + H+ + L-Histidine → H2O + 2 NAD + L-Histidinal  (cytosol)

325. 2-Lysophosphatidylcholine acylhydrolase (rxn05962), EC 3.1.1.5
   2 H2O + Lecithin → 2 Carboxylic acid + 2 H+ + Glycerophosphocholine  (cytosol)

326. Phosphatidylcholine 2-acylhydrolase (rxn05965), EC 3.1.1.4
   H2O + Lecithin → Carboxylic acid + H+ + 2-Lysolecithin  (cytosol)

327. Phosphatidylcholine 1-acylhydrolase (rxn05966), EC 3.1.1.32
   H2O + Lecithin → Carboxylic acid + H+ + 3-Lysolecithin  (cytosol)

328. 2-Acyl-sn-glycero-3-phosphocholine acylhydrolase (rxn01982), EC 3.1.1.5
   H2O + 3-Lysolecithin → Carboxylic acid + H+ + Glycerophosphocholine  (cytosol)

329. Phosphatidylcholine:retinol-(cellular-retinol-binding-protein) (rxn06717), EC 2.3.1.135
   Lecithin + Retinol-(cellular-retinol-binding-protein) ⇌ 3-Lysolecithin + Retinyl-ester-(cellular-retinol-binding-protein)  (cytosol)

330. (S)-2-Hydroxy-acid:oxygen 2-oxidoreductase (rxn05979), EC 1.1.3.15
   O2 + (S)-2-Hydroxyacid → H2O2 + 2-Oxo acid  (cytosol)

331. rxn05778, EC 1.4.1.1, 1.4.1.2, 1.4.1.3, 1.4.1.4, 1.4.1.5, 1.4.1.7, 1.4.1.8, 1.4.1.9, 1.4.1.10, 1.4.1.12, 1.4.1.15, 1.4.1.19, 1.4.1.20
   NADH + NH3 + 2-Oxo acid → H2O + NAD + alpha-Amino acid  (cytosol)

332. rxn05779, EC 1.4.1.1, 1.4.1.2, 1.4.1.3, 1.4.1.4, 1.4.1.5, 1.4.1.7, 1.4.1.8, 1.4.1.9, 1.4.1.10, 1.4.1.12, 1.4.1.15, 1.4.1.19, 1.4.1.20
   NADPH + NH3 + 2-Oxo acid → H2O + NADP + alpha-Amino acid  (cytosol)

333. RCH2NH2:oxygen oxidoreductase(deaminating)(flavin-containing) (rxn06056), EC 1.4.3.4, 1.4.3.6, 1.4.3.21
   H2O + O2 + H+ + RCH2NH2 → NH3 + H2O2 + RCHO  (cytosol)

334. Aldehyde:NAD+ oxidoreductase (rxn05853), EC 1.2.1.3
   H2O + NAD + RCHO → NADH + Carboxylic acid + 2 H+  (cytosol)

335. NADH:ubiquinone oxidoreductase (rxn06108), EC 1.6.5.3
   NADH + H+ + Q → NAD + QH2  (cytosol)

336. Protein glutamine amidohydrolase (rxn06194), EC 3.5.1.44
   H2O + Protein glutamine → NH3 + Protein glutamate  (cytosol)

337. S-Adenosyl-L-methionine:protein-L-glutamate O-methyltransferase (rxn06195), EC 2.1.1.80
   S-Adenosyl-L-methionine + Protein glutamate → S-Adenosyl-homocysteine + Protein glutamate methyl ester  (cytosol)

338. Protein-L-glutamate-O4-methyl-ester acylhydrolase (rxn06196), EC 3.1.1.61
   H2O + Protein glutamate methyl ester ⇌ H+ + Methanol + Protein glutamate  (cytosol)

339. 1,2-Diacyl-sn-glycerol acylhydrolase (rxn06218), EC 3.1.1.3
   H2O + 1,2-Diacyl-sn-glycerol → Carboxylic acid + H+ + 2-Glyceride  (cytosol)

340. rxn06285, EC 2.1.1.72
   S-Adenosyl-L-methionine + DNA adenine → S-Adenosyl-homocysteine + H+ + DNA 6-methylaminopurine  (cytosol)

341. tRNA-uridine uracilmutase (rxn06298), EC 5.4.99.12
   tRNA uridine → tRNA pseudouridine  (cytosol)

342. Plasmenylcholine 2-acylhydrolase (rxn06312), EC 3.1.1.4
   H2O + Plasmenylcholine → H+ + 1-Alkenylglycerophosphocholine + Alkanate  (cytosol)

343. 1-(1-Alkenyl)-sn-glycero-3-phosphocholine acylhydrolase (rxn03102), EC 3.1.1.5
   H2O + 1-Alkenylglycerophosphocholine → H+ + Glycerophosphocholine + Alkenate  (cytosol)

344. alpha-L-fucoside fucohydrolase (rxn06328), EC 3.2.1.51
   H2O + alpha-L-Fucoside → Alcohol + L-Fucose  (cytosol)

345. (3R)-3-Hydroxyacyl-CoA hydro-lyase (rxn06347), EC 4.2.1.17
   (R)-3-Hydroxyacyl-CoA ⇌ H2O + cis-2,3-Dehydroacyl-CoA  (cytosol)

346. S-Adenosyl-L-methionine:unsaturated-phospholipid methyltransferase (rxn06373), EC 2.1.1.79
   S-Adenosyl-L-methionine + Phospholipid olefinic fatty acid → S-Adenosyl-homocysteine + H+ + Phospholipid cyclopropane fatty acid  (cytosol)

347. ADP-D-ribosyl-[dinitrogen reductase] ADPribosylhydrolase (rxn06381), EC 3.2.2.24
   H2O + ADP-D-ribosyl-[dinitrogen reductase] ⇌ ADP-D-ribose + [Dinitrogen reductase]  (cytosol)

348. Diphthine:ammonia ligase (ADP-forming) (rxn06425), EC 6.3.2.22
   ATP + NH3 + Diphthine → ADP + Phosphate + H+ + Diphthamide  (cytosol)

349. tRNA-guanine:queuine tRNA-ribosyltransferase (rxn06485), EC 2.4.2.29
   Base Q + tRNA guanine → H+ + Guanine + tRNA queuine  (cytosol)

350. (S)-2-haloacid halidohydrolase (rxn06500), EC 3.8.1.2, 3.8.1.10
   H2O + (S)-2-Haloacid ⇌ 2 H+ + Halide + (R)-2-Hydroxyacid  (cytosol)

351. Monocarboxylic acid amide amidohydrolase (rxn06522), EC 3.5.1.4
   H2O + Monocarboxylic acid amide → NH3 + Carboxylic acid  (cytosol)

352. UDPglucose:poly(glycerol-phosphate) alpha-D-glucosyltransferase (rxn06565), EC 2.4.1.52
   UDP-glucose + (Glycerophosphate)n ⇌ UDP + alpha-D-Glucosylpoly(glycerol phosphate)  (cytosol)

353. S-(2-Hydroxyacyl)glutathione hydrolase (rxn06584), EC 3.1.2.6
   H2O + S-(2-Hydroxyacyl)glutathione → GSH + 2-Hydroxy carboxylate  (cytosol)

354. arsenate reductase (rxn08171), EC 1.20.4.1
   2 GSH + 2 H+ + Arsenate ⇌ H2O + Oxidized glutathione + Arsenite  (cytosol)

355. glutathione:NAD+ oxidoreductase (rxn00070), EC 1.8.1.7
   NADH + H+ + Oxidized glutathione → NAD + 2 GSH  (cytosol)

356. Aminoacyl-tRNA aminoacylhydrolase (rxn06624), EC 3.1.1.29
   H2O + N-Substituted aminoacyl-tRNA → H+ + tRNA + N-Substituted amino acid  (cytosol)

357. Digalactosyl-diacylglycerol galactohydrolase (rxn06701), EC 3.2.1.22
   H2O + DGDG → Galactose + MGDG  (cytosol)

358. D-Galactosyl-N-acetyl-D-galactosaminyl-(N-acetylneuraminyl)-D- (rxn06751), EC 3.2.1.23
   H2O + GM1 → Galactose + GM2  (cytosol)

359. rxn06889, EC 1.1.1.1
   cis-3-Chloro-2-propene-1-ol → 2 H+ + cis-3-Chloroallyl aldehyde  (cytosol)

360. Formyl-L-methionyl peptide amidohydrolase (rxn06947), EC 3.5.1.88
   H2O + Formyl-L-methionyl peptide ⇌ Formate + H+ + Methionyl peptide  (cytosol)

361. rubredoxin:superoxide oxidoreductase (rxn06958), EC 1.15.1.2
   2 H+ + O2- + Reduced rubredoxin ⇌ H2O2 + Oxidized rubredoxin  (cytosol)

362. N-carbamoyl-L-amino acid amidohydrolase (rxn06968), EC 3.5.1.87
   H2O + H+ + N-Carbamoyl-L-amino acid ⇌ CO2 + NH3 + L-Amino acid  (cytosol)

363. rxn07056, EC 3.5.1.1, 3.5.1.2, 3.5.1.3, 3.5.1.4, 3.5.1.5, 3.5.1.6, 3.5.1.12, 3.5.1.19, 3.5.1.20, 3.5.1.29, 3.5.1.30, 3.5.1.35, 3.5.1.38, 3.5.1.42, 3.5.1.43, 3.5.1.44
   H2O + Amide → NH3 + Carboxylic acid  (cytosol)

364. rxn07059, EC 3.5.3.5, 3.5.3.6, 3.5.3.9, 3.5.3.12, 3.5.3.13
   NH3 + Amide → H2O + H+ + Amidines  (cytosol)

365. NADH:quinone oxidoreductase (rxn07251), EC 1.6.5.2
   NADH + H+ + Chinone → NAD + Quinol  (cytosol)

366. rxn07846, EC 4.6.1.-
   2 GTP ⇌ 2 PPi + cdiGMP  (cytosol)

367. 3-oxoacyl-[acyl-carrier-protein] reductase (n-C12:1) (rxn07987), EC 1.1.1.100
   NADPH + H+ + 3-oxo-cis-dodec-5-enoyl-[acyl-carrier protein] → NADP + (R)-3-hydroxy-cis-dodec-5-enoyl-[acyl-carrier protein]  (cytosol)

368. 3-oxoacyl-[acyl-carrier-protein] reductase (n-C14:1) (rxn07989), EC 1.1.1.100
   NADPH + H+ + 3-oxo-cis-myristol-7-eoyl-[acyl-carrier protein] → NADP + (R)-3-hydroxy-cis-myristol-7-eoyl-[acyl-carrier protein]  (cytosol)

369. 3-oxoacyl-[acyl-carrier-protein] reductase (n-C16:1) (rxn07991), EC 1.1.1.100
   NADPH + H+ + 3-oxo-cis-palm-9-eoyl-[acyl-carrier protein] → NADP + (R)-3-hydroxy-cis-palm-9-eoyl-[acyl-carrier protein]  (cytosol)

370. 3-oxoacyl-[acyl-carrier-protein] reductase (n-C18:0) (rxn07992), EC 1.1.1.100
   NADPH + H+ + 3-Oxooctadecanoyl-[acyl-carrier protein] → NADP + R-3-Hydroxyoctadecanoyl-acyl-carrierprotein-  (cytosol)

371. 3-oxoacyl-[acyl-carrier-protein] reductase (n-C18:1) (rxn07993), EC 1.1.1.100
   NADPH + H+ + 3-oxo-cis-vacc-11-enoyl-[acyl-carrier protein] → NADP + (R)-3-hydroxy-cis-vacc-11-enoyl-[acyl-carrier protein]  (cytosol)

372. 3-oxoacyl-[acyl-carrier-protein] reductase (n-C4:0) (rxn07994), EC 1.1.1.100
   NADPH + H+ + Acetoacetyl-ACP → NADP + (R)-3-Hydroxyacyl-[acyl-carrier protein]  (cytosol)

373. Arbutin 6-phosphate glucohydrolase (rxn08025), EC 3.2.1.86
   H2O + Arbutin-6P → D-glucose-6-phosphate + Quinol  (cytosol)

374. Biotin synthase (rxn08180), EC 2.8.1.6
   S-Adenosyl-L-methionine + S + Dethiobiotin → L-Methionine + H+ + BIOT + 5'-Deoxyadenosine  (cytosol)

375. cyclopropane fatty acid synthase (Phosphatidylethanolamine, n-C16:0) (rxn08206), EC 2.1.1.79
   2 S-Adenosyl-L-methionine + phosphatidylethanolamine dihexadec-9enoyl → 2 S-Adenosyl-homocysteine + 3 H+ + cyclopropane phosphatidylethanolamine dihexadec-9,10-cyclo-anoyl  (cytosol)

376. cyclopropane fatty acid synthase (Phosphatidylethanolamine, n-C18:0) (rxn08208), EC 2.1.1.79
   2 S-Adenosyl-L-methionine + phosphatidylethanolamine dioctadec-11-enoyl → 2 S-Adenosyl-homocysteine + 3 H+ + cyclopropane phosphatidylethanolamine dioctadec-11,12-cyclo-anoyl  (cytosol)

377. 3-hydroxyacyl-CoA dehydratase (3-hydroxyoctadecanoyl-CoA) (rxn08413), EC 4.2.1.17
   H2O + (2E)-Octadecenoyl-CoA → (S)-3-Hydroxyoctadecanoyl-CoA  (cytosol)

378. fatty-acyl-ACP hydrolase (rxn08435), EC 3.1.2.14
   H2O + Tetradecenoyl-ACP → H+ + ACP + tetradecenoate  (cytosol)

379. fatty-acyl-ACP hydrolase (rxn08437), EC 3.1.2.14
   H2O + Hexadecenoyl-ACP → H+ + ACP + hexadecenoate  (cytosol)

380. Glycerophosphodiester phosphodiesterase (Glycerophosphoserine) (rxn08668), EC 3.1.4.46
   H2O + Glycerophosphoserine → L-Serine + Glycerol-3-phosphate  (cytosol)

381. Lysyl-tRNA synthetase (rxn08857), EC 6.1.1.6
   ATP + L-Lysine + H+ + tRNA(Lys) → PPi + AMP + L-Lysine-tRNA (Lys)  (cytosol)

382. murein L,D-carboxypeptidase (murein5px4p) (periplasm) (rxn08926), EC 3.4.17.13
   H2O + two disacharide linked murein units, pentapeptide crosslinked tetrapeptide (A2pm->D-ala) (middle of chain) ⇌ Ala-Ala + two disacharide linked murein units, tripeptide crosslinked tetrapeptide (A2pm->D-ala) (middle of chain)  (cytosol)

383. murein L,D-carboxypeptidase (murein5p5p) (periplasm) (rxn08928), EC 3.4.17.13
   H2O + two linked disacharide pentapeptide murein units (uncrosslinked, middle of chain) ⇌ Ala-Ala + two linked disacharide pentapeptide and tripeptide murein units (uncrosslinked, middle of chain)  (cytosol)

384. murein L,D-carboxypeptidase (murein5px3p) (periplasm) (rxn08930), EC 3.4.17.13
   H2O + two disacharide linked murein units, pentapeptide corsslinked tripeptide (A2pm->A2pm) (middle of chain) ⇌ Ala-Ala + two disacharide linked murein units, tripeptide crosslinked tripeptide (A2pm->A2pm) (middle of chain)  (cytosol)

385. 5'-nucleotidase (dIMP) (rxn09010), EC 3.1.3.5
   H2O + dIMP → Phosphate + H+ + Deoxyinosine  (cytosol)

386. phosphoadenylyl-sulfate reductase (glutaredoxin) (rxn09069), EC 1.8.4.8
   3-phosphoadenylylsulfate + glutaredoxin (reduced) → Adenosine 3-5-bisphosphate + Sulfite + glutaredoxin (oxidized)  (cytosol)

387. Adenosine 3',5'-bisphosphate 3'(2')-phosphohydrolase (rxn00137), EC 3.1.3.7
   H2O + Adenosine 3-5-bisphosphate → Phosphate + AMP + H+  (cytosol)

388. Phospholipase A1 (phosphatidylethanolamine, n-C12:0) (periplasm) (rxn09130), EC 3.1.1.32
   H2O + phosphatidylethanolamine didodecanoyl → H+ + ddca + 2-Acyl-sn-glycero-3-phosphoethanolamine dodecanoyl  (cytosol)

389. Lysophospholipase L2 (2-acylglycerophosphoethanolamine, n-C12:0) (rxn08838), EC 3.1.1.5
   H2O + 2-Acyl-sn-glycero-3-phosphoethanolamine dodecanoyl → H+ + Glycerophosphoethanolamine + ddca  (cytosol)

390. Phospholipase A1 (phosphatidylethanolamine, n-C14:0) (periplasm) (rxn09131), EC 3.1.1.32
   H2O + phosphatidylethanolamine ditetradecanoyl → H+ + Myristic acid + 2-Acyl-sn-glycero-3-phosphoethanolamine tetradecanoyl  (cytosol)

391. Lysophospholipase L2 (2-acylglycerophosphoethanolamine, n-C14:0) (rxn08839), EC 3.1.1.5
   H2O + 2-Acyl-sn-glycero-3-phosphoethanolamine tetradecanoyl → H+ + Glycerophosphoethanolamine + Myristic acid  (cytosol)

392. Phospholipase A1 (phosphatidylethanolamine, n-C14:1) (periplasm) (rxn09132), EC 3.1.1.32
   H2O + phosphatidylethanolamine ditetradec-7-enoyl → H+ + tetradecenoate + 2-Acyl-sn-glycero-3-phosphoethanolamine tetradec-7-enoyl  (cytosol)

393. Lysophospholipase L2 (2-acylglycerophosphoethanolamine, n-C14:1) (rxn08840), EC 3.1.1.5
   H2O + 2-Acyl-sn-glycero-3-phosphoethanolamine tetradec-7-enoyl → H+ + Glycerophosphoethanolamine + tetradecenoate  (cytosol)

394. Phospholipase A1 (phosphatidylethanolamine, n-C16:0) (periplasm) (rxn09133), EC 3.1.1.32
   H2O + phosphatidylethanolamine dihexadecanoyl → H+ + Palmitate + 2-Acyl-sn-glycero-3-phosphoethanolamine (n-C16:0)  (cytosol)

395. Lysophospholipase L2 (2-acylglycerophosphoethanolamine, n-C16:0) (rxn08841), EC 3.1.1.5
   H2O + 2-Acyl-sn-glycero-3-phosphoethanolamine (n-C16:0) → H+ + Palmitate + Glycerophosphoethanolamine  (cytosol)

396. Phospholipase A1 (phosphatidylethanolamine, n-C16:1) (periplasm) (rxn09134), EC 3.1.1.32
   H2O + phosphatidylethanolamine dihexadec-9enoyl → H+ + hexadecenoate + 2-Acyl-sn-glycero-3-phosphoethanolamine hexadec-9-enoyl  (cytosol)

397. Lysophospholipase L2 (2-acylglycerophosphoethanolamine, n-C16:1) (rxn08842), EC 3.1.1.5
   H2O + 2-Acyl-sn-glycero-3-phosphoethanolamine hexadec-9-enoyl → H+ + Glycerophosphoethanolamine + hexadecenoate  (cytosol)

398. Phospholipase A1 (phosphatidylethanolamine, n-C18:0) (periplasm) (rxn09135), EC 3.1.1.32
   H2O + phosphatidylethanolamine dioctadecanoyl → H+ + ocdca + 2-Acyl-sn-glycero-3-phosphoethanolamine (n-C18:0)  (cytosol)

399. Lysophospholipase L2 (2-acylglycerophosphoethanolamine, n-C18:0) (rxn08843), EC 3.1.1.5
   H2O + 2-Acyl-sn-glycero-3-phosphoethanolamine (n-C18:0) → H+ + Glycerophosphoethanolamine + ocdca  (cytosol)

400. Phospholipase A1 (phosphatidylethanolamine, n-C18:1) (periplasm) (rxn09136), EC 3.1.1.32
   H2O + phosphatidylethanolamine dioctadec-11-enoyl → H+ + octadecenoate + 2-Acyl-sn-glycero-3-phosphoethanolamine octadec-11-enoyl  (cytosol)

401. Lysophospholipase L2 (2-acylglycerophosphoethanolamine, n-C18:1) (rxn08844), EC 3.1.1.5
   H2O + 2-Acyl-sn-glycero-3-phosphoethanolamine octadec-11-enoyl → H+ + Glycerophosphoethanolamine + octadecenoate  (cytosol)

402. Phospholipase A2 (phosphatidylethanolamine, n-C12:0) (periplasm) (rxn09151), EC 3.1.1.4
   H2O + phosphatidylethanolamine didodecanoyl → H+ + ddca + 1-Acyl-sn-glycero-3-phosphoethanolamine dodecanoyl  (cytosol)

403. Lysophospholipase L1 (2-acylglycerophosphoethanolamine, n-C12:0) (periplasm) (rxn08803), EC 3.1.1.5
   H2O + 1-Acyl-sn-glycero-3-phosphoethanolamine dodecanoyl → H+ + Glycerophosphoethanolamine + ddca  (cytosol)

404. Phospholipase A2 (phosphatidylethanolamine, n-C14:0) (periplasm) (rxn09152), EC 3.1.1.4
   H2O + phosphatidylethanolamine ditetradecanoyl → H+ + Myristic acid + 1-Acyl-sn-glycero-3-phosphoethanolamine tetradecanoyl  (cytosol)

405. Lysophospholipase L1 (2-acylglycerophosphoethanolamine, n-C14:0) (periplasm) (rxn08804), EC 3.1.1.5
   H2O + 1-Acyl-sn-glycero-3-phosphoethanolamine tetradecanoyl → H+ + Glycerophosphoethanolamine + Myristic acid  (cytosol)

406. Phospholipase A2 (phosphatidylethanolamine, n-C14:1) (periplasm) (rxn09153), EC 3.1.1.4
   H2O + phosphatidylethanolamine ditetradec-7-enoyl → H+ + tetradecenoate + 1-Acyl-sn-glycero-3-phosphoethanolamine tetradec-7-enoyl  (cytosol)

407. Lysophospholipase L1 (2-acylglycerophosphoethanolamine, n-C14:1) (periplasm) (rxn08805), EC 3.1.1.5
   H2O + 1-Acyl-sn-glycero-3-phosphoethanolamine tetradec-7-enoyl → H+ + Glycerophosphoethanolamine + tetradecenoate  (cytosol)

408. Phospholipase A2 (phosphatidylethanolamine, n-C16:0) (periplasm) (rxn09154), EC 3.1.1.4
   H2O + phosphatidylethanolamine dihexadecanoyl → H+ + Palmitate + 1-Acyl-sn-glycero-3-phosphoethanolamine hexadecanoyl  (cytosol)

409. Lysophospholipase L1 (2-acylglycerophosphoethanolamine, n-C16:0) (periplasm) (rxn08806), EC 3.1.1.5
   H2O + 1-Acyl-sn-glycero-3-phosphoethanolamine hexadecanoyl → H+ + Palmitate + Glycerophosphoethanolamine  (cytosol)

410. Phospholipase A2 (phosphatidylethanolamine, n-C16:1) (periplasm) (rxn09155), EC 3.1.1.4
   H2O + phosphatidylethanolamine dihexadec-9enoyl → H+ + hexadecenoate + 1-Acyl-sn-glycero-3-phosphoethanolamine hexadec-9-enoyl  (cytosol)

411. Lysophospholipase L1 (2-acylglycerophosphoethanolamine, n-C16:1) (periplasm) (rxn08807), EC 3.1.1.5
   H2O + 1-Acyl-sn-glycero-3-phosphoethanolamine hexadec-9-enoyl → H+ + Glycerophosphoethanolamine + hexadecenoate  (cytosol)

412. Phospholipase A2 (phosphatidylethanolamine, n-C18:1) (periplasm) (rxn09157), EC 3.1.1.4
   H2O + phosphatidylethanolamine dioctadec-11-enoyl → H+ + L-2-Lysophosphatidylethanolamine + octadecenoate  (cytosol)

413. UDP-N-acetyl-D-glucosamine pyrophosphohydrolase (periplasm) (rxn09341), EC 3.6.1.45
   H2O + UDP-N-acetylglucosamine → UMP + N-Acetyl-D-glucosamine1-phosphate  (cytosol)

414. UDPgalactose pyrophosphohydrolase (rxn09348), EC 3.6.1.45
   H2O + UDP-galactose → UMP + D-Galactose 1-phosphate  (cytosol)

415. UDP-D-glucuronate pyrophosphohydrolase (periplasm) (rxn09355), EC 3.6.1.45
   H2O + UDPglucuronate → UMP + D-Glucuronate 1-phosphate  (cytosol)

416. 1,4-alpha-glucan branching enzyme (rxn09399), EC 2.4.1.18
   Amylose ⇌ Glycogen  (cytosol)

417. cpd00155 phosphorylase (rxn05740), EC 2.4.1.1
   Phosphate + H+ + Glycogen ⇌ Glucose-1-phosphate + glycogen(n-1)  (cytosol)

418. glycogen phosphorylase (rxn10363), EC 2.4.1.1
   Phosphate + H+ + branching glycogen ⇌ Glucose-1-phosphate + glycogen(n-1)branch  (cytosol)

419. glycogen synthase (ADPGlc) (rxn08615), EC 2.4.1.21
   ADPglucose + glycogen(n-1) ⇌ ADP + Glycogen  (cytosol)

420. 1,4-alpha-glucan branching enzyme (glycogen -> bglycogen) (rxn08605), EC 2.4.1.18
   Glycogen ⇌ branching glycogen  (cytosol)

421. fatty-acyl-ACP hydrolase (rxn09454), EC 3.1.2.14
   H2O + Octadecynoyl-ACP → H+ + ACP + octadecynoate  (cytosol)

422. fatty-acyl-ACP hydrolase (rxn09455), EC 3.1.2.14
   H2O + Octadecenoyl-ACP → H+ + ACP + octadecenoate  (cytosol)

423. 3-hydroxyacyl-CoA dehydratase (3-hydroxyhexacosyl-CoA), peroxisomal (rxn09473), EC 4.2.1.17
   H2O + trans-Hexacos-2-enoyl-CoA ⇌ (S)-3-Hydroxyhexacosyl-CoA  (cytosol)

424. biotin synthase (rxn09531), EC 2.8.1.6
   S + Dethiobiotin → 2 H+ + BIOT  (cytosol)

425. mevalonate kinase (gtp) (rxn09615), EC 2.7.1.36
   GTP + Mevalonic acid → GDP + 5-phosphomevalonate  (cytosol)

426. 4-amino-5-hydroxymethyl-2-methylpyrimidine synthetase (rxn09633)
   AIR → Phosphate + Glycolaldehyde + Toxopyrimidine  (cytosol)

427. cytosine 5-methyltransferase (rxn09888), EC 2.1.1.37
   S-Adenosyl-L-methionine + Cytosine → S-Adenosyl-homocysteine + H+ + 5-Methylcytosine  (cytosol)

428. alpha-amylase (rxn09952), EC 3.2.1.1
   Starch ⇌ Dextrin  (cytosol)

429. Salicin 6-phosphate glucohydrolase (rxn09992), EC 3.2.1.86
   H2O + Salicin-6P → D-glucose-6-phosphate + Saligenin  (cytosol)

430. xylan 1,4-beta-xylosidase (rxn09995), EC 3.2.1.37
   H2O + 1,4-beta-D-Xylan ⇌ Xylose  (cytosol)

431. dCMP deaminase (CMP) (rxn10054), EC 3.5.4.12
   H2O + CMP + H+ → NH3 + UMP  (cytosol)

432. NAD kinase (GTP) (rxn10056), EC 2.7.1.23
   NAD + GTP → NADP + GDP  (cytosol)

433. NAD kinase (dGTP) (rxn10058), EC 2.7.1.23
   NAD + dGTP → NADP + dGDP  (cytosol)

434. NAD kinase (dTTP) (rxn10060), EC 2.7.1.23
   NAD + TTP → NADP + dTDP  (cytosol)

435. cob(I)alamin adenosyltransferase (rxn10091), EC 2.5.1.17
   H2O + ATP + Cbl ⇌ Phosphate + PPi + Calomide  (cytosol)

436. Phosphatidylglycerol phosphate phosphatase (Ecoli) (rxn10107), EC 3.1.3.27
   H2O + Phosphatidylglycerophosphate → Phosphate + H+ + Phospatidylglycerol (Ecoli)  (cytosol)

437. CDP-glycerol:poly(glycerophosphate) glycerophosphotransferase (rxn10192), EC 2.7.8.12
   45 CDPglycerol + N-Acetyl-beta-D-mannosaminyl-1,4-N-acetyl-D- glucosaminyldiphosphoundecaprenol → 45 CMP + Prenol-45n teichoic acid  (cytosol)

438. Poly(glycerol-phosphate) alpha-glucosyltransferase (rxn10193), EC 2.4.1.52
   45 UDP-glucose + Prenol-45n teichoic acid → 45 UDP + Prenol-45n teichoic acid-glucose substituted  (cytosol)

439. palmitoyl-lipoteichoic acid synthesis (n=24), linked, unsubstituted (rxn10289), EC 2.7.8.12
   24 CDPglycerol + Diglucosyl-1,2 dipalmitoylglycerol → 24 CMP + Palmitoyllipoteichoic acid (n=24), linked, unsubstituted  (cytosol)

440. palmitoyl-lipoteichoic acid synthesis (n=24), linked, glucose substituted (rxn10298), EC 2.4.1.52
   24 UDP-glucose + Palmitoyllipoteichoic acid (n=24), linked, unsubstituted → 24 UDP + Palmitoyllipoteichoic acid (n=24), linked, glucose substituted  (cytosol)

441. myristoyl-lipoteichoic acid synthesis (n=24), linked, unsubstituted (rxn10290), EC 2.7.8.12
   24 CDPglycerol + Diglucosyl-1,2 dimyristoylglycerol → 24 CMP + Myristoyllipoteichoic acid (n=24), linked, unsubstituted  (cytosol)

442. myristoyl-lipoteichoic acid synthesis (n=24), linked, glucose substituted (rxn10299), EC 2.4.1.52
   24 UDP-glucose + Myristoyllipoteichoic acid (n=24), linked, unsubstituted → 24 UDP + Myristoyllipoteichoic acid (n=24), linked, glucose substituted  (cytosol)

443. stearoyl-lipoteichoic acid synthesis (n=24), linked, unsubstituted (rxn10291), EC 2.7.8.12
   24 CDPglycerol + Diglucosyl-1,2 distearoylglycerol → 24 CMP + Stearoyllipoteichoic acid (n=24), linked, unsubstituted  (cytosol)

444. stearoyl-lipoteichoic acid synthesis (n=24), linked, glucose substituted (rxn10300), EC 2.4.1.52
   24 UDP-glucose + Stearoyllipoteichoic acid (n=24), linked, unsubstituted → 24 UDP + Stearoyllipoteichoic acid (n=24), linked, glucose substituted  (cytosol)

445. isoheptadecanoyl-lipoteichoic acid synthesis (n=24), linked, unsubstituted (rxn10292), EC 2.7.8.12
   24 CDPglycerol + Diglucosyl-1,2 diisoheptadecanoylglycerol → 24 CMP + Isoheptadecanoyllipoteichoic acid (n=24), linked, unsubstituted  (cytosol)

446. isoheptadecanoyl-lipoteichoic acid synthesis (n=24), linked, glucose substituted (rxn10301), EC 2.4.1.52
   24 UDP-glucose + Isoheptadecanoyllipoteichoic acid (n=24), linked, unsubstituted → 24 UDP + Isoheptadecanoyllipoteichoic acid (n=24), linked, glucose substituted  (cytosol)

447. anteisoheptadecanoyl-lipoteichoic acid synthesis (n=24), linked, unsubstituted (rxn10293), EC 2.7.8.12
   24 CDPglycerol + Diglucosyl-1,2 dianteisoheptadecanoylglycerol → 24 CMP + Anteisoheptadecanoyllipoteichoic acid (n=24), linked, unsubstituted  (cytosol)

448. anteisoheptadecanoyl-lipoteichoic acid synthesis (n=24), linked, glucose substituted (rxn10302), EC 2.4.1.52
   24 UDP-glucose + Anteisoheptadecanoyllipoteichoic acid (n=24), linked, unsubstituted → 24 UDP + Anteisoheptadecanoyllipoteichoic acid (n=24), linked, glucose substituted  (cytosol)

449. isotetradecanoyl-lipoteichoic acid synthesis (n=24), linked, unsubstituted (rxn10294), EC 2.7.8.12
   24 CDPglycerol + Diglucosyl-1,2 diisotetradecanoylglycerol → 24 CMP + Isotetradecanoyllipoteichoic acid (n=24), linked, unsubstituted  (cytosol)

450. isotetradecanoyl-lipoteichoic acid synthesis (n=24), linked, glucose substituted (rxn10303), EC 2.4.1.52
   24 UDP-glucose + Isotetradecanoyllipoteichoic acid (n=24), linked, unsubstituted → 24 UDP + Isotetradecanoyllipoteichoic acid (n=24), linked, glucose substituted  (cytosol)

451. isopentadecanoyl-lipoteichoic acid synthesis (n=24), linked, unsubstituted (rxn10295), EC 2.7.8.12
   24 CDPglycerol + Diglucosyl-1,2 diisopentadecanoylglycerol → 24 CMP + Isopentadecanoyllipoteichoic acid (n=24), linked, unsubstituted  (cytosol)

452. isopentadecanoyl-lipoteichoic acid synthesis (n=24), linked, glucose substituted (rxn10304), EC 2.4.1.52
   24 UDP-glucose + Isopentadecanoyllipoteichoic acid (n=24), linked, unsubstituted → 24 UDP + Isopentadecanoyllipoteichoic acid (n=24), linked, glucose substituted  (cytosol)

453. anteisopentadecanoyl-lipoteichoic acid synthesis (n=24), linked, unsubstituted (rxn10296), EC 2.7.8.12
   24 CDPglycerol + Diglucosyl-1,2 dianteisopentadecanoylglycerol → 24 CMP + Anteisopentadecanoyllipoteichoic acid (n=24), linked, unsubstituted  (cytosol)

454. anteisopentadecanoyl-lipoteichoic acid synthesis (n=24), linked, glucose substituted (rxn10305), EC 2.4.1.52
   24 UDP-glucose + Anteisopentadecanoyllipoteichoic acid (n=24), linked, unsubstituted → 24 UDP + Anteisopentadecanoyllipoteichoic acid (n=24), linked, glucose substituted  (cytosol)

455. isohexadecanoyl-lipoteichoic acid synthesis (n=24), linked, unsubstituted (rxn10297), EC 2.7.8.12
   24 CDPglycerol + Diglucosyl-1,2 diisohexadecanoylglycerol → 24 CMP + Isohexadecanoyllipoteichoic acid (n=24), linked, unsubstituted  (cytosol)

456. isohexadecanoyl-lipoteichoic acid synthesis (n=24), linked, glucose substituted (rxn10306), EC 2.4.1.52
   24 UDP-glucose + Isohexadecanoyllipoteichoic acid (n=24), linked, unsubstituted → 24 UDP + Isohexadecanoyllipoteichoic acid (n=24), linked, glucose substituted  (cytosol)

457. Ferrochelatase (rxn10790)
   Protoporphyrin + Iron(II) mycobactin T ⇌ Heme + 2 H+ + mycobactin T  (cytosol)

458. ferrochelatase (rxn12218)
   Fe2+ + Protoporphyrin ⇌ Heme + 2 H+  (cytosol)

459. Mycobactin Fe transfer (rxn10798)
   Iron(II) mycobactin T ⇌ Fe2+ + mycobactin T  (cytosol)

460. 3-dehydroquinate dehydratase (rxn11213)
   5-Dehydroquinate → H2O + 5-Dehydroshikimate  (cytosol)

461. Shikimate:NADP+ 5-oxidoreductase (rxn01741), EC 1.1.1.25
   NADPH + H+ + 5-Dehydroshikimate → NADP + Shikimate  (cytosol)

462. S-Adenosyl-L-methionine:tRNA (uracil-5-)-methyltransferase (rxn11547), EC 2.1.1.35
   S-Adenosyl-L-methionine + tRNA uridine → S-Adenosyl-homocysteine + H+ + tRNA containing thymine  (cytosol)

463. S-Adenosyl-L-methionine:tRNA (guanine-N1-)-methyltransferase (rxn11548), EC 2.1.1.31
   S-Adenosyl-L-methionine + tRNA guanine → S-Adenosyl-homocysteine + H+ + tRNA containing N1-methylguanine  (cytosol)

464. S-Adenosyl-L-methionine:tRNA (guanine-N7-)-methyltransferase (rxn11550), EC 2.1.1.33
   S-Adenosyl-L-methionine + tRNA guanine → S-Adenosyl-homocysteine + tRNA containing N7-methylguanine  (cytosol)

465. rxn11599, EC 3.5.2.6
   H2O + Penicillin G → H+ + Benzylpenicilloic acid  (cytosol)

466. S-Adenosyl-L-methionine:tRNA (uracil-5-)-methyltransferase (rxn11951), EC 2.1.1.35
   S-Adenosyl-L-methionine + tRNA UpsiC → S-Adenosyl-homocysteine + H+ + tRNA TpsiC  (cytosol)

467. Plasmenylcholine 2-acylhydrolase (rxn11977), EC 3.1.1.4
   H2O + Plasmenylcholine → Carboxylic acid + H+ + 1-Alkenylglycerophosphocholine  (cytosol)

468. adenine phosphoribosyltransferase (rxn12778), EC 2.4.2.7
   PPi + AICAR ⇌ PRPP + C04051  (cytosol)

469. Gly-Cys aminopeptidase (rxn12844), EC 3.4.11.2
   H2O + Gly-Cys → Glycine + L-Cysteine  (cytosol)

470. Gly-Leu aminopeptidase (rxn12845), EC 3.4.11.2
   H2O + Gly-Leu → Glycine + L-Leucine  (cytosol)

471. Gly-Phe aminopeptidase (rxn12846), EC 3.4.11.2
   H2O + Gly-Phe → Glycine + L-Phenylalanine  (cytosol)

472. Gly-Try aminopeptidase (rxn12847), EC 3.4.11.2
   H2O + Gly-Tyr → Glycine + L-Tyrosine  (cytosol)

473. 3-Hydroxybutyryl-CoA-hydratase (rxn13420)
   H2O + Crotonyl-CoA ⇌ 3-Hydroxybutyryl-CoA  (cytosol)

474. 3-Hydroxybutyryl-CoA-reductase (rxn13421)
   NAD + 3-Hydroxybutyryl-CoA ⇌ NADH + H+ + Acetoacetyl-CoA  (cytosol)

475. ferredoxin-NADP reductase (rxn13705), EC 1.18.1.2
   NADP + H+ + ferrodoxin (reduced form 4:2) ⇌ NADPH + ferrodoxin (oxidized form 4:2)  (cytosol)

476. Spermidine dehydrogenase (rxn13906)
   4-Aminobutanal + 1,3-Propanediamine + FADH2 → H2O + FAD + Spermidine  (cytosol)

477. Peptidoglycan subunit synthesis (rxn13936)
   2 Undecaprenyl-diphospho-N-acetylmuramoyl--N-acetylglucosamine-L-ala-D-glu-meso-2-6-diaminopimeloyl-D-ala-D-ala → 2 H+ + 2 Bactoprenyl diphosphate + two linked disacharide pentapeptide murein units (uncrosslinked, middle of chain)  (cytosol)

478. [enzyme]-S-sulfanylcysteine:tRNA-uridine sulfurtransferase(ATP-hydrolysing) (rxn14132), EC 2.8.1.4
   ATP + tRNA uridine + C15812 ⇌ PPi + AMP + C15811 + tRNA containing s2U  (cytosol)

479. 2-Methylpropanoyl-CoA CoA-carbonylmutase (rxn00877), EC 5.4.99.13
   Isobutyryl-CoA ⇌ Butyryl-CoA  (cytosol)

480. ATP:[protein]-L-tyrosine O-phosphotransferase (receptor-type) (rxn06181), EC 2.7.10.1, 2.7.10.2, 2.7.12.1, 2.7.12.2
   ATP + Protein tyrosine → ADP + Protein tyrosine phosphate  (cytosol)

481. Protein-tyrosine-phosphate phosphohydrolase (rxn06182), EC 3.1.3.48
   H2O + Protein tyrosine phosphate → Phosphate + H+ + Protein tyrosine  (cytosol)

482. 2-oxoisovalerate ferredoxin reductase (rxn10618)
   CoA + 3-Methyl-2-oxobutanoate + 2 ferredoxin (oxidized) 2[4Fe-4S] → CO2 + H+ + Isobutyryl-CoA + 2 ferredoxin (reduced) 2[4Fe-4S]  (cytosol)

483. Ech Hydrogenase (rxn13768)
   ferredoxin (reduced) 2[4Fe-4S] ⇌ ferredoxin (oxidized) 2[4Fe-4S]  (cytosol)